One subsystem of 303.754 (emmamglass/ProbioticsAndWomensHealth), a genome-scale metabolic model of Pseudomonas putida: 4 reactions and 10 genes.
The model file names no subsystems; reactions are grouped by the subsystem or pathway that their identifiers have in BiGG, VMH, KEGG or MetaCyc, so a group may be only a fragment of its pathway.
Identifiers like pset:THL1_1513 are KEGG genes, often of other species, which seem to stand in for this genome's matching genes.

reaction | equation | compartment | EC | gene rule | PMID
3-Hydroxy-9,10-Secoandrosta-1,3,5(10)-Triene-9,17-Dione,Fmnh2:Oxygen Oxidoreductase | 3-HSA + FMNH2 + O2 -> FMN + 3,4-Dihydroxy-9,10-secoandrosta-1,3,5(10)-triene-9,17-dione + H2O | cytosol | 1.14.14.12 | pset:THL1_1513 or ppt:PPS_3137 or phh:AFB00_17295 | -
Androsta-1,4-Diene-3,17-Dione,Nadh:Oxygen Oxidoreductase (9Alpha-Hydroxylating) | 1,4-Androstadiene-3,17-dione + NADH + O2 + H+ -> 9alpha-Hydroxyandrosta-1,4-diene-3,17-dione + H2O + NAD | cytosol | 1.14.13.142 | pbm:CL52_03850 or cber:B5D82_11010 or samy:DB32_002248 or msp:Mspyr1_18940 | -
5-androstene-3,17-dione delta5-delta4-isomerase | 5-Androstene-3,17-dione <-> Androstenedione | cytosol | 5.3.3.1 | hyn:F9K07_07025 | -
Cholesterol:Nad+ 3-Oxidoreductase | Cholesterol + NAD <-> Cholestenone + NADH + H+ | cytosol | 1.1.1.145, 5.3.3.1 | mthn:4412656_03537 or kbs:EPA93_33540 | -

Subsystem: Steroid degradation